Taurine and hypotaurine metabolism in Salmonella enterica subsp enterica serovar Enteritidis str 648905 5 18
Subsystem of AGORA2 Salmonella enterica subsp enterica serovar Enteritidis str 648905 5 18, a genome-scale metabolic model of Salmonella enterica subsp enterica serovar Enteritidis str 648905 5 18, version 2.01. It holds 3 reactions and 7 genes.

1. 3-Sulfoalanine Carboxy-Lyase (LCYSTCBOXL), EC 4.1.1.15, 4.1.1.29
   L-cysteate(1-) + proton -> Carbon dioxide + Taurine  (cytosol)
   Genes: WP_001278580.1 or WP_000978691.1
   Rhea 25224; KEGG R01682; MetaNetX MNXR101032

2. L-arginine:taurine amidinotransferase (TAUAT)
   L-arginine + Taurine <-> Ornithine + Taurocyamine  (cytosol)
   Genes: SEEE5518_RS42465 or WP_000130175.1 or SEEE5518_RS32565 or SEEE5518_RS26770

3. Hypotaurine:NAD+ Oxidoreductase (r0381)
   Water + Hypotaurine + Nicotinamide adenine dinucleotide <-> proton + Nicotinamide adenine dinucleotide - reduced + Taurine  (cytosol)
   Genes: WP_000160778.1
   MetaNetX MNXR105333